# Biosynthesis of nucleotide sugars - Curtobacterium sp. SGAir0471
KEGG pathway cug01250
Organism: Curtobacterium sp. SGAir0471 (Prokaryotes > Bacteria > Actinomycetota > Curtobacterium)
Derived from the reference map by orthology, which does not show that the pathway is active here.
Class: Pathway map

UDP-MurNAc biosynthesis, Fru-6P => UDP-MurNAc (module M00995, complete in this genome):
1) D-Fructose 6-phosphate => D-Glucosamine 6-phosphate. L-Glutamine + D-Fructose 6-phosphate <=> L-Glutamate + D-Glucosamine 6-phosphate (R00768, EC 2.6.1.16). Catalysed by glutamine---fructose-6-phosphate transaminase (isomerizing): glmS (C1N91_09655), glmS (C1N91_15180).
2) D-Glucosamine 6-phosphate => alpha-D-Glucosamine 1-phosphate. alpha-D-Glucosamine 1-phosphate <=> D-Glucosamine 6-phosphate (R02060, EC 5.4.2.10). Catalysed by phosphoglucosamine mutase: C1N91_15195.
3) alpha-D-Glucosamine 1-phosphate => N-Acetyl-alpha-D-glucosamine 1-phosphate. Acetyl-CoA + alpha-D-Glucosamine 1-phosphate <=> CoA + N-Acetyl-alpha-D-glucosamine 1-phosphate (R05332, EC 2.3.1.157). Catalysed by bifunctional UDP-N-acetylglucosamine pyrophosphorylase / glucosamine-1-phosphate N-acetyltransferase: glmU (C1N91_03465).
4) N-Acetyl-alpha-D-glucosamine 1-phosphate => UDP-N-acetyl-alpha-D-glucosamine. UTP + N-Acetyl-alpha-D-glucosamine 1-phosphate <=> Diphosphate + UDP-N-acetyl-alpha-D-glucosamine (R00416, EC 2.7.7.23). Catalysed by bifunctional UDP-N-acetylglucosamine pyrophosphorylase / glucosamine-1-phosphate N-acetyltransferase: glmU.
5) UDP-N-acetyl-alpha-D-glucosamine => UDP-N-acetyl-3-(1-carboxyvinyl)-D-glucosamine. Phosphoenolpyruvate + UDP-N-acetyl-alpha-D-glucosamine <=> UDP-N-acetyl-3-(1-carboxyvinyl)-D-glucosamine + Orthophosphate (R00660, EC 2.5.1.7). Catalysed by UDP-N-acetylglucosamine 1-carboxyvinyltransferase: C1N91_07610, murA (C1N91_09970).
6) UDP-N-acetyl-3-(1-carboxyvinyl)-D-glucosamine => UDP-N-acetylmuramate. UDP-N-acetylmuramate + NAD+ <=> UDP-N-acetyl-3-(1-carboxyvinyl)-D-glucosamine + NADH + H+ (R03191, EC 1.3.1.98). Catalysed by UDP-N-acetylmuramate dehydrogenase: C1N91_11185. Alternatively: UDP-N-acetylmuramate + NADP+ <=> UDP-N-acetyl-3-(1-carboxyvinyl)-D-glucosamine + NADPH + H+ (R03192, EC 1.3.1.98). Catalysed by UDP-N-acetylmuramate dehydrogenase: C1N91_11185.

UDP-Glc biosynthesis, Glc => UDP-Glc (module M00549, complete in this genome):
1) alpha-D-Glucose => alpha-D-Glucose 6-phosphate. ATP + alpha-D-Glucose <=> ADP + alpha-D-Glucose 6-phosphate (R01786, EC 2.7.1.2). Catalysed by glucokinase: C1N91_08220; glucokinase: C1N91_00890, C1N91_02760, C1N91_06175. Alternatively: Polyphosphate + alpha-D-Glucose <=> Polyphosphate + alpha-D-Glucose 6-phosphate (R02189, EC 2.7.1.63). Catalysed by polyphosphate glucokinase: C1N91_06990.
2) alpha-D-Glucose 6-phosphate => D-Glucose 1-phosphate. D-Glucose 1-phosphate <=> alpha-D-Glucose 6-phosphate (R00959, EC 5.4.2.2). Catalysed by phosphoglucomutase: C1N91_02970.
3) D-Glucose 1-phosphate => UDP-glucose. UTP + D-Glucose 1-phosphate <=> Diphosphate + UDP-glucose (R00289, EC 2.7.7.9). Catalysed by UTP--glucose-1-phosphate uridylyltransferase: galU (C1N91_14190).

dTDP-L-Rha biosynthesis, Glc-1P => dTDP-L-Rha (module M00793, complete in this genome):
1) D-Glucose 1-phosphate => dTDP-glucose. dTTP + D-Glucose 1-phosphate <=> Diphosphate + dTDP-glucose (R02328, EC 2.7.7.24). Catalysed by glucose-1-phosphate thymidylyltransferase: rfbA (C1N91_10475).
2) dTDP-glucose => dTDP-4-oxo-6-deoxy-D-glucose. dTDP-glucose <=> dTDP-4-oxo-6-deoxy-D-glucose + H2O (R06513, EC 4.2.1.46). Catalysed by dTDP-glucose 4,6-dehydratase: rfbB (C1N91_10500), rfbB (C1N91_10515).
3) dTDP-4-oxo-6-deoxy-D-glucose <=> dTDP-4-dehydro-beta-L-rhamnose (R06514, EC 5.1.3.13). Catalysed by dTDP-4-dehydrorhamnose 3,5-epimerase: C1N91_10480.
4) dTDP-4-dehydro-beta-L-rhamnose => dTDP-L-rhamnose. dTDP-L-rhamnose + NADP+ <=> dTDP-4-dehydro-beta-L-rhamnose + NADPH + H+ (R02777, EC 1.1.1.133). Catalysed by dTDP-4-dehydrorhamnose reductase: rfbD (C1N91_10520).

GDP-Man biosynthesis, Fru-6P => GDP-Man (module M01000, complete in this genome):
1) D-Fructose 6-phosphate <=> D-Mannose 6-phosphate. D-Mannose 6-phosphate <=> D-Fructose 6-phosphate (R00772, EC 5.3.1.8). Catalysed by mannose-6-phosphate isomerase: manA (C1N91_10380).
2) D-Mannose 6-phosphate <=> D-Mannose 1-phosphate (R01818, EC 5.4.2.8). Catalysed by phosphomannomutase: C1N91_10625.
3) D-Mannose 1-phosphate => GDP-mannose. GTP + D-Mannose 1-phosphate <=> Diphosphate + GDP-mannose (R00885, EC 2.7.7.13). Catalysed by mannose-1-phosphate guanylyltransferase: C1N91_10700.

UDP-Gal biosynthesis, Gal => UDP-Gal (module M00554, complete in this genome):
1) alpha-D-Galactose => alpha-D-Galactose 1-phosphate. ATP + alpha-D-Galactose <=> ADP + alpha-D-Galactose 1-phosphate (R01092, EC 2.7.1.6). Catalysed by galactokinase: galK (C1N91_14710).
2) alpha-D-Galactose 1-phosphate => UDP-alpha-D-galactose. UDP-glucose + alpha-D-Galactose 1-phosphate <=> D-Glucose 1-phosphate + UDP-alpha-D-galactose (R00955, EC 2.7.7.12). Catalysed by UDPglucose--hexose-1-phosphate uridylyltransferase: galT (C1N91_14705).

UDP-Galf biosynthesis, UDP-Glc => UDP-Galf (module M01004, complete in this genome):
1) UDP-glucose <=> UDP-alpha-D-galactose (R00291, EC 5.1.3.2). Catalysed by UDP-glucose 4-epimerase: galE (C1N91_10375), C1N91_12670.
2) UDP-alpha-D-galactose <=> UDP-alpha-D-galactofuranose (R00505, EC 5.4.99.9). Catalysed by UDP-galactopyranose mutase: glf (C1N91_12665).

ADP-LDmanHep biosynthesis, sedoheptulose-7P => ADP-LDmanHep (module M00064, partly present):
1) Sedoheptulose 7-phosphate <=> D-glycero-beta-D-manno-Heptose 7-phosphate (R05645, EC 5.3.1.28). Catalysed by D-sedoheptulose 7-phosphate isomerase: C1N91_08045.
2) D-glycero-beta-D-manno-Heptose 7-phosphate => D-glycero-beta-D-manno-Heptose 1,7-bisphosphate. ATP + D-glycero-beta-D-manno-Heptose 7-phosphate <=> ADP + D-glycero-beta-D-manno-Heptose 1,7-bisphosphate (R05646, EC 2.7.1.167). Catalysed by D-beta-D-heptose 7-phosphate kinase / D-beta-D-heptose 1-phosphate adenosyltransferase: C1N91_08040.
3) D-glycero-beta-D-manno-Heptose 1,7-bisphosphate => D-glycero-beta-D-manno-Heptose 1-phosphate. D-glycero-beta-D-manno-Heptose 1,7-bisphosphate + H2O <=> D-glycero-beta-D-manno-Heptose 1-phosphate + Orthophosphate (R05647, EC 3.1.3.82). Catalysed by D-glycero-D-manno-heptose 1,7-bisphosphate phosphatase: C1N91_08065.
4) D-glycero-beta-D-manno-Heptose 1-phosphate => ADP-D-glycero-beta-D-manno-heptose. ATP + D-glycero-beta-D-manno-Heptose 1-phosphate <=> Diphosphate + ADP-D-glycero-beta-D-manno-heptose (R05644, EC 2.7.7.70). Catalysed by D-beta-D-heptose 7-phosphate kinase / D-beta-D-heptose 1-phosphate adenosyltransferase: C1N91_08040.
5) ADP-D-glycero-beta-D-manno-heptose => ADP-L-glycero-beta-D-manno-heptose. Reaction R05176. No gene is listed for this step.

GDP-DDmanHep biosynthesis, sedoheptulose-7P => GDP-DDmanHep (module M01028, partly present):
1) Sedoheptulose 7-phosphate <=> D-glycero-alpha-D-manno-Heptose 7-phosphate (R09769, EC 5.3.1.28). Catalysed by D-sedoheptulose 7-phosphate isomerase: C1N91_08045.
2) D-glycero-alpha-D-manno-Heptose 7-phosphate => D-glycero-alpha-D-manno-Heptose 1,7-bisphosphate. Reaction R09770. No gene is listed for this step.
3) D-glycero-alpha-D-manno-Heptose 1,7-bisphosphate => D-glycero-alpha-D-manno-Heptose 1-phosphate. D-glycero-alpha-D-manno-Heptose 1,7-bisphosphate + H2O <=> D-glycero-alpha-D-manno-Heptose 1-phosphate + Orthophosphate (R09771, EC 3.1.3.83). Catalysed by D-glycero-D-manno-heptose 1,7-bisphosphate phosphatase: C1N91_08065.
4) D-glycero-alpha-D-manno-Heptose 1-phosphate => GDP-D-glycero-alpha-D-manno-heptose. Reaction R09772. No gene is listed for this step.

Further reactions:
- N-Acetyl-D-mannosamine 6-phosphate => N-Acetylneuraminate 9-phosphate. N-Acetylneuraminate 9-phosphate + Orthophosphate <=> N-Acetyl-D-mannosamine 6-phosphate + Phosphoenolpyruvate + H2O (R04435, EC 2.5.1.56). Catalysed by N-acetylneuraminate synthase: C1N91_04585.
- N-Acetyl-D-mannosamine => N-Acetylneuraminate. N-Acetylneuraminate + Orthophosphate <=> N-Acetyl-D-mannosamine + Phosphoenolpyruvate + H2O (R01804, EC 2.5.1.56). Catalysed by N-acetylneuraminate synthase: C1N91_04585.
- UDP-glucose => UDP-glucuronate. UDP-glucose + H2O + 2 NAD+ <=> UDP-glucuronate + 2 NADH + 2 H+ (R00286, EC 1.1.1.22). Catalysed by UDPglucose 6-dehydrogenase: C1N91_07025, C1N91_07440, C1N91_10565.
- D-Glucose 1-phosphate => ADP-glucose. ATP + D-Glucose 1-phosphate <=> Diphosphate + ADP-glucose (R00948, EC 2.7.7.27). Catalysed by glucose-1-phosphate adenylyltransferase: C1N91_08535.
- dTDP-6-deoxy-beta-L-talose <=> dTDP-L-rhamnose (R10279, EC 5.1.3.25). Catalysed by dTDP-L-rhamnose 4-epimerase: C1N91_02995.
- alpha-D-Glucose 6-phosphate <=> D-Fructose 6-phosphate (R13199, EC 5.3.1.9). Catalysed by glucose-6-phosphate isomerase: C1N91_13365.
- UDP-L-arabinose <=> UDP-L-arabinofuranose (R09009, EC 5.4.99.9). Catalysed by UDP-galactopyranose mutase: glf.
- D-Fructose => D-Fructose 6-phosphate. ATP + D-Fructose <=> ADP + D-Fructose 6-phosphate (R00760, EC 2.7.1.4). Catalysed by fructokinase: C1N91_00905.

Modules complete in this genome:
- UDP-Glc biosynthesis, Glc => UDP-Glc (M00549)
- UDP-Gal biosynthesis, Gal => UDP-Gal (M00554)
- dTDP-L-Rha biosynthesis, Glc-1P => dTDP-L-Rha (M00793)
- UDP-GlcNAc biosynthesis, prokaryotes, Fru-6P => UDP-GlcNAc (M00909)
- UDP-MurNAc biosynthesis, Fru-6P => UDP-MurNAc (M00995)
- UDP-Galf biosynthesis, UDP-Glc => UDP-Galf (M01004)
- GDP-Man biosynthesis, Fru-6P => GDP-Man (M01000)
